# Cardiolipin Biosynthesis CL(i-12:0/i-12:0/a-13:0/i-22:0) (SMP0051096, PW052004)

Organism: Homo sapiens
Category: Metabolite Pathway / Disease

## Reactions and transport
1. NADH + Dihydroxyacetone phosphate + Hydrogen Ion => NAD + Glycerol 3-phosphate; enzyme: Glycerol-3-phosphate dehydrogenase [NAD(+)], cytoplasmic (GPD1)
2. Isododecanoyl-CoA + Glycerol 3-phosphate => Coenzyme A + LPA(i-12:0/0:0); enzyme: Glycerol-3-phosphate acyltransferase 1, mitochondrial (GPAM)
3. LPA(i-12:0/0:0) + Isododecanoyl-CoA => Coenzyme A + PA(i-12:0/i-12:0); enzyme: 1-acyl-sn-glycerol-3-phosphate acyltransferase epsilon (AGPAT5)
4. PA(i-12:0/i-12:0) + Cytidine triphosphate => Pyrophosphate + CDP-DG(i-12:0/i-12:0); enzyme: Phosphatidate cytidylyltransferase 2 (CDS2); EC 2.7.7.41
5. CDP-DG(i-12:0/i-12:0) + Glycerol 3-phosphate => Cytidine monophosphate + PGP(i-12:0/i-12:0); enzyme: CDP-diacylglycerol--glycerol-3-phosphate 3-phosphatidyltransferase, mitochondrial (PGS1); EC 2.7.8.5
6. Water + PGP(i-12:0/i-12:0) => PG(i-12:0/i-12:0) + Phosphate; enzyme: Phosphatidylglycerophosphatase and protein-tyrosine phosphatase 1 (PTPMT1)
7. PG(i-12:0/i-12:0) + CDP-DG(a-13:0/i-22:0) => Cytidine monophosphate + CL(i-12:0/i-12:0/a-13:0/i-22:0); enzyme: Cardiolipin synthase (CRLS1)

## Linked pathways
Glycolysis via Dihydroxyacetone phosphate

## Proteins
Phosphatidate cytidylyltransferase 2 (CDS2, O95674); Cardiolipin synthase (CRLS1, Q9UJA2); CDP-diacylglycerol--glycerol-3-phosphate 3-phosphatidyltransferase, mitochondrial (PGS1, Q32NB8); Glycerol-3-phosphate acyltransferase 1, mitochondrial (GPAM, Q9HCL2); Glycerol-3-phosphate dehydrogenase [NAD(+)], cytoplasmic (GPD1, P21695); Phosphatidylglycerophosphatase and protein-tyrosine phosphatase 1 (PTPMT1, Q8WUK0); 1-acyl-sn-glycerol-3-phosphate acyltransferase epsilon (AGPAT5, Q9NUQ2)

## Metabolites
CDP-DG(a-13:0/i-22:0); CDP-DG(i-12:0/i-12:0); CL(i-12:0/i-12:0/a-13:0/i-22:0); Coenzyme A; Cytidine monophosphate; Cytidine triphosphate; Dihydroxyacetone phosphate; Glycerol 3-phosphate; Hydrogen Ion; Isododecanoyl-CoA; LPA(i-12:0/0:0); NAD; NADH; PA(i-12:0/i-12:0); PG(i-12:0/i-12:0); PGP(i-12:0/i-12:0); Phosphate; Pyrophosphate; Water

## Summary
Cardiolipin (CL) is an important component of the inner mitochondrial membrane where it constitutes about 20% of the total lipid composition. It is essential for the optimal function of numerous enzymes that are involved in mitochondrial energy metabolism. (Wikipedia) Cardiolipin biosynthesis occurs mainly in the mitochondria, but there also exists an alternative synthesis route for CDP-diacylglycerol that takes place in the endoplasmic reticulum. This second route may supplement this pathway. All membrane-localized enzymes are coloured dark green in the image. First, dihydroxyacetone phosphate (or glycerone phosphate) from glycolysis is used by the cytosolic enzyme glycerol-3-phosphate dehydrogenase [NAD(+)] to synthesize sn-glycerol 3-phosphate. Second, the mitochondrial outer membrane enzyme glycerol-3-phosphate acyltransferase esterifies an acyl-group to the sn-1 position of sn-glycerol 3-phosphate to form 1-acyl-sn-glycerol 3-phosphate (lysophosphatidic acid or LPA). Third, the enzyme 1-acyl-sn-glycerol-3-phosphate acyltransferase converts LPA into phosphatidic acid (PA or 1,2-diacyl-sn-glycerol 3-phosphate) by esterifying an acyl-group to the sn-2 position of the glycerol backbone. PA is then transferred to the inner mitochondrial membrane to continue cardiolipin synthesis. Fourth, magnesium-dependent phosphatidate cytidylyltransferase catalyzes the conversion of PA into CDP-diacylglycerol. Fifth, CDP-diacylglycerol--glycerol-3-phosphate 3-phosphatidyltransferase synthesizes phosphatidylglycerophosphate (PGP). Sixth, phosphatidylglycerophosphatase and protein-tyrosine phosphatase dephosphorylates PGP to form phosphatidylglycerol (PG). Last, cardiolipin synthase catalyzes the synthesis of cardiolipin by transferring a phosphatidyl group from a second CDP-diacylglycerol to PG. It requires a divalent metal cation cofactor. Newly synthesized cardiolipins undergo remodeling, a process carried out by the enzyme tafazzin. A mutated tafazzin gene disrupts this post-synthetic remodeling and causes Barth syndrome (BTHS), an X-linked human disease (PMID: 16973164). BTHS patients seem to lack acyl specificity and consequently, many potential cardiolipin species can exist (PMID: 16226238).

## References
PMID 16678169, PMID 21173190, PMID 22409430, PMID 18238778, PMID 16460752, PMID 24549054, PMID 7772607, PMID 14702039, PMID 17974005